Terpenoid backbone biosynthesis in Eremococcus coleocola ACS-139-V-Col8
Subsystem of 908337.3 (emmamglass/ProbioticsAndWomensHealth), a genome-scale metabolic model of Eremococcus coleocola ACS-139-V-Col8. It holds 12 reactions and 12 genes.
The model file names no subsystems; reactions are grouped by the subsystem or pathway that their identifiers have in BiGG, VMH, KEGG or MetaCyc, so a group may be only a fragment of its pathway.
Identifiers like adc:FOC79_01465 are KEGG genes, often of other species, which seem to stand in for this genome's matching genes.

reaction | equation | compartment | EC | gene rule | PMID
rxn37685_c: Hydroxymethylglutaryl-Coa Reductase | Mevalonic acid + 2 NAD + CoA <=> HMG-CoA + 2 NADH + 2 H+ | cytosol | 1.1.1.88 | adc:FOC79_01465 | -
rxn26481_c: (E)-4-hydroxy-3-methylbut-2-en-1-yl diphosphate reductase | 1-Hydroxy-2-methyl-2-butenyl 4-diphosphate + NADH + H+ => DMAPP + H2O + NAD | cytosol | 1.17.1.2 | sth:STH1670 | -
rxn38135_c: (2E,6E)-farnesyl diphosphate synthetase | Isopentenyldiphosphate + DMAPP => PPi + H+ + Geranyldiphosphate | cytosol | 2.5.1.1 | abae:CL176_03605 | -
rxn38104_c: (2E,6E)-farnesyl diphosphate synthase | Geranyldiphosphate + Isopentenyldiphosphate => PPi + H+ + Farnesyldiphosphate | cytosol | 2.5.1.10 | abae:CL176_03605 | -
rxn29019_c: Heppp Synthase | 4 Isopentenyldiphosphate + Farnesyldiphosphate => all-trans-Heptaprenyl diphosphate + 4 PPi + 4 H+ | cytosol | 2.5.1.30 | abae:CL176_08310 or adc:FOC79_06450 or sagi:MSA_18610 or sth:STH903 | -
rxn38099_c: Trans,Trans-Farnesyl-Diphosphate:Isopentenyl-Diphosphate Farnesyltranstransferase | Isopentenyldiphosphate + Farnesyldiphosphate => Geranylgeranyl diphosphate + PPi + H+ | cytosol | 2.5.1.29 | abae:CL176_03605 | -
rxn19936_c: Isopentenylpyrophosphate Isomerase | Isopentenyldiphosphate <=> DMAPP | cytosol | 5.3.3.2 | abae:CL176_10730 | -
rxn19956_c: (E)-4-hydroxy-3-methylbut-2-en-1-yl diphosphate reductase | NADPH + H+ + 1-Hydroxy-2-methyl-2-butenyl 4-diphosphate => H2O + NADP + Isopentenyldiphosphate | cytosol | 1.17.1.2 | sth:STH1670 | -
rxn32376_c: Di-Trans,Poly-Cis-Decaprenyl-Diphosphate:Isopentenyl-Diphosphate | trans,trans,cis-Geranylgeranyl diphosphate + 7 Isopentenyldiphosphate => 7 PPi + 7 H+ + Bactoprenyl diphosphate | cytosol | 2.5.1.31 | abae:CL176_05330 | -
rxn20592_c: Atp:(R)-5-Phosphomevalonate Phosphotransferase | 5-phosphomevalonate + ATP + H+ <=> 5-diphosphomevalonate + ADP | cytosol | 2.7.4.2 | adc:FOC79_05000 | -
rxn00829_c: Atp:(R)-5-Diphosphomevalonate Carboxy-Lyase (Adding Atp; Isopentenyl-Diphosphate-Forming) | 5-diphosphomevalonate + ATP => Isopentenyldiphosphate + ADP + Phosphate + CO2 | cytosol | 4.1.1.33 | adc:FOC79_04995 | -
rxn19646_c: 1-Deoxy-D-xylulose-5-phosphate isomeroreductase | 2-C-methyl-D-erythritol4-phosphate + NADP <=> 1-deoxy-D-xylulose5-phosphate + NADPH + H+ | cytosol | 1.1.1.267 | psim:KR76_10670 | -

Genes: adc:FOC79_01465, abae:CL176_08310, adc:FOC79_06450, sagi:MSA_18610, sth:STH903, sth:STH1670, abae:CL176_03605, adc:FOC79_05000, psim:KR76_10670, abae:CL176_05330, adc:FOC79_04995, abae:CL176_10730